One subsystem of eco_Lim_v2 (matthewmoore1/Limonene-Project), a genome-scale metabolic model of Escherichia coli str. K-12 substr. MG1655: 112 reactions and 82 genes.
The model file names no subsystems; reactions are grouped by the subsystem or pathway that their identifiers have in BiGG, VMH, KEGG or MetaCyc, so a group may be only a fragment of its pathway.

1. silver transport out via proton antiport
   silver [cytoplasm] + H+ [extracellular] => silver [extracellular] + H+ [cytoplasm]
   Genes: cusC [b0572] and cusF [b0573] and cusB [b0574] and cusA [b0575]

2. aerobactin reductase
   2 Aerobactin + FADH2 => 2 aerobactin minus Fe3 + FAD + 2 Fe2+ + 2 H+  (cytoplasm)

3. aerobactin secretion (to periplasm)
   aerobactin minus Fe3 [cytoplasm] + H+ [periplasm] => aerobactin minus Fe3 [periplasm] + H+ [cytoplasm]

4. iron (Fe+2) transport out via proton antiport (periplasm)
   Fe2+ [cytoplasm] + H+ [periplasm] => Fe2+ [periplasm] + H+ [cytoplasm]
   Genes: fieF [b3915]

5. iron (II) transport via ABC system (periplasm)
   ATP [cytoplasm] + Fe2+ [periplasm] + H2O [cytoplasm] => ADP [cytoplasm] + Fe2+ [cytoplasm] + H+ [cytoplasm] + Phosphate [cytoplasm]
   Genes: feoB [b3409]

6. iron (II) transport in via proton symport (periplasm)
   Fe2+ [periplasm] + H+ [periplasm] => Fe2+ [cytoplasm] + H+ [cytoplasm]
   Genes: mntH [b2392]

7. iron (+2) transport in via permease (no H+)
   Fe2+ [periplasm] => Fe2+ [cytoplasm]
   Genes: zupT [b3040]

8. ferroxidase, EC 1.16.3.1
   4 Fe2+ + 4 H+ + O2 => 4 Fe3+ + 2 H2O  (periplasm)
   Genes: cueO [b0123]

9. iron (III) transport via ABC system (periplasm to cytoplasm), EC 3.6.3.30
   ATP [cytoplasm] + Fe3+ [periplasm] + H2O [cytoplasm] => ADP [cytoplasm] + Fe3+ [cytoplasm] + H+ [cytoplasm] + Phosphate [cytoplasm]

10. aerobactin reductase
   2 Aerobactin + Reduced FMN => 2 aerobactin minus Fe3 + 2 Fe2+ + FMN + 2 H+  (cytoplasm)

11. aerobactin reductase
   2 Aerobactin + Reduced riboflavin => 2 aerobactin minus Fe3 + 2 Fe2+ + 2 H+ + Riboflavin  (cytoplasm)

12. aerobactin Fe-loading reaction (spontaneous)
   aerobactin minus Fe3 + Fe3+ => Aerobactin  (extracellular)
   Genes: none (spontaneous)

13. calcium (Ca+2) transport out via proton antiport (periplasm)
   Calcium [cytoplasm] + H+ [periplasm] => Calcium [periplasm] + H+ [cytoplasm]
   Genes: chaA [b1216]

14. calcium / sodium antiporter (1:1)
   Calcium [cytoplasm] + Sodium [periplasm] <=> Calcium [periplasm] + Sodium [cytoplasm]
   Genes: yrbG [b3196]

15. chloride transport out via proton antiport (2:1) (periplasm)
   2 Chloride [periplasm] + H+ [cytoplasm] => 2 Chloride [cytoplasm] + H+ [periplasm]
   Genes: clcA [b0155] or clcB [b1592]

16. coprogen(Fe(III)) reductase
   2 coprogen + FADH2 => 2 coprogen unloaded (no Fe(III)) + FAD + 2 Fe2+ + 2 H+  (cytoplasm)

17. coprogen unloaded secretion
   coprogen unloaded (no Fe(III)) [cytoplasm] + H+ [periplasm] => coprogen unloaded (no Fe(III)) [periplasm] + H+ [cytoplasm]

18. coprogen unloaded secretion (extracellular)
   coprogen unloaded (no Fe(III)) [periplasm] + H+ [periplasm] => coprogen unloaded (no Fe(III)) [extracellular] + H+ [cytoplasm]

19. coprogen Fe-loading reaction (spontaneaous)
   coprogen unloaded (no Fe(III)) + Fe3+ => coprogen  (extracellular)
   Genes: none (spontaneous)

20. coprogen(Fe(III)) reductase
   2 coprogen + Reduced FMN => 2 coprogen unloaded (no Fe(III)) + 2 Fe2+ + FMN + 2 H+  (cytoplasm)

21. coprogen(Fe(III)) reductase
   2 coprogen + Reduced riboflavin => 2 coprogen unloaded (no Fe(III)) + 2 Fe2+ + 2 H+ + Riboflavin  (cytoplasm)

22. Copper (Cu +1) ABC transporter (periplasm), EC 3.6.3.54
   ATP [cytoplasm] + Cu+ [cytoplasm] + H2O [cytoplasm] => ADP [cytoplasm] + Cu+ [periplasm] + H+ [cytoplasm] + Phosphate [cytoplasm]
   Genes: copA [b0484]

23. Cuprous Oxidase (Cu+1), EC 1.16.3
   4 Cu+ + 4 H+ + O2 => 4 Cu2+ + 2 H2O  (periplasm)
   Genes: cueO [b0123]

24. copper transport in via permease (no H+)
   Cu2+ [periplasm] => Cu2+ [cytoplasm]
   Genes: zupT [b3040]

25. Copper (Cu+2) ABC transporter (periplasm), EC 3.6.3, 3.6.3.4
   ATP [cytoplasm] + Cu2+ [cytoplasm] + H2O [cytoplasm] => ADP [cytoplasm] + Cu2+ [periplasm] + H+ [cytoplasm] + Phosphate [cytoplasm]
   Genes: zntA [b3469]

26. Cyanide sulfurtransferase (periplasmic), EC 2.8.1.1
   Hydrogen cyanide + Thiosulfate => H+ + Sulfite + Thiocyanate  (periplasm)
   Genes: pspE [b1308]

27. FMNH2-dependent monooxygenase, EC 1.14.14.5
   Reduced FMN + Isethionic acid + O2 => FMN + Glycolaldehyde + H2O + H+ + Sulfite  (cytoplasm)
   Genes: ssuD [b0935]

28. FMNH2-dependent monooxygenase (methanesulfonate), EC 1.14.14.34, 1.14.14.5, 1.14.14.
   Reduced FMN + methanesulfonate + O2 => Formaldehyde + FMN + H2O + H+ + Sulfite  (cytoplasm)
   Genes: ssuD [b0935]

29. FMNH2-dependent monooxygenase (ethanesulfonate)
   ethanesulfonate + Reduced FMN + O2 => Acetaldehyde + FMN + H2O + H+ + Sulfite  (cytoplasm)
   Genes: ssuD [b0935]

30. FMNH2-dependent monooxygenase (butanesulfonate), EC 1.14.14.5
   butanesulfonate + Reduced FMN + O2 => Butanal + FMN + H2O + H+ + Sulfite  (cytoplasm)
   Genes: ssuD [b0935]

31. FMNH2-dependent monooxygenase (sulfoacetate)
   Reduced FMN + O2 + sulfoacetate => FMN + Glyoxylate + H2O + H+ + Sulfite  (cytoplasm)
   Genes: ssuD [b0935]

32. iron transport from ferric-dicitrate via ABC system (periplasm)
   ATP [cytoplasm] + Fe(III)dicitrate [periplasm] + H2O [cytoplasm] => ADP [cytoplasm] + 2 Citrate [cytoplasm] + Fe3+ [cytoplasm] + H+ [cytoplasm] + Phosphate [cytoplasm]
   Genes: fecB [b4290] and fecC [b4289] and fecD [b4288] and fecE [b4287]

33. ferric 2,3-dihydroxybenzoylserine transport via ABC system (periplasm)
   ATP [cytoplasm] + ferric 2,3-dihydroxybenzoylserine [periplasm] + H2O [cytoplasm] => ADP [cytoplasm] + ferric 2,3-dihydroxybenzoylserine [cytoplasm] + H+ [cytoplasm] + Phosphate [cytoplasm]
   Genes: fepB [b0592] and fepC [b0588] and fepD [b0590] and fepG [b0589]

34. release of Fe(III) from ferric 2,3-dihydroxybenzoylserine
   ferric 2,3-dihydroxybenzoylserine => 2,3-dihydroxybenzoylserine + Fe3+  (cytoplasm)

35. ferric-dicitrate transport via ABC system (periplasm)
   ATP [cytoplasm] + Fe(III)hydroxamate [periplasm] + H2O [cytoplasm] => ADP [cytoplasm] + Fe(III)hydroxamate [cytoplasm] + H+ [cytoplasm] + Phosphate [cytoplasm]
   Genes: fhuB [b0153] and fhuC [b0151] and fhuD [b0152]

36. Fe(III)hydroxamate reductase
   FADH2 + 2 Fe(III)hydroxamate => FAD + 2 Fe2+ + 2 Fe(III)hydoxamate, unloaded + 2 H+  (cytoplasm)

37. Fe(III)hydroxamate unloaded secretion
   Fe(III)hydoxamate, unloaded [cytoplasm] + H+ [periplasm] => Fe(III)hydoxamate, unloaded [periplasm] + H+ [cytoplasm]

38. Fe(III)hydroxamate unloaded secretion (extracellular)
   Fe(III)hydoxamate, unloaded [periplasm] + H+ [periplasm] => Fe(III)hydoxamate, unloaded [extracellular] + H+ [cytoplasm]

39. Fe(III) hydroxamate Fe-loading reaction (spontaneaous)
   Fe3+ + Fe(III)hydoxamate, unloaded => Fe(III)hydroxamate  (extracellular)
   Genes: none (spontaneous)

40. Fe(III)hydroxamate reductase
   2 Fe(III)hydroxamate + Reduced FMN => 2 Fe2+ + 2 Fe(III)hydoxamate, unloaded + FMN + 2 H+  (cytoplasm)

41. Fe(III)hydroxamate reductase
   2 Fe(III)hydroxamate + Reduced riboflavin => 2 Fe2+ + 2 Fe(III)hydoxamate, unloaded + 2 H+ + Riboflavin  (cytoplasm)

42. ferrichrome transport via ABC system (periplasm), EC 3.6.3.34
   ATP [cytoplasm] + Ferrichrome [periplasm] + H2O [cytoplasm] => ADP [cytoplasm] + Ferrichrome [cytoplasm] + H+ [cytoplasm] + Phosphate [cytoplasm]
   Genes: fhuB [b0153] and fhuC [b0151] and fhuD [b0152]

43. Ferrichrome reductase
   FADH2 + 2 Ferrichrome => FAD + 2 Fe2+ + 2 Ferrichrome minus Fe(III) + 2 H+  (cytoplasm)

44. ferrichrome (minus Fe) secretion (to periplasm)
   Ferrichrome minus Fe(III) [cytoplasm] + H+ [periplasm] => Ferrichrome minus Fe(III) [periplasm] + H+ [cytoplasm]

45. ferrichrome (minus Fe) secretion (to extracellular)
   Ferrichrome minus Fe(III) [periplasm] + H+ [periplasm] => Ferrichrome minus Fe(III) [extracellular] + H+ [cytoplasm]

46. ferrichrome Fe(III)-loading reaction (spontaneous)
   Fe3+ + Ferrichrome minus Fe(III) => Ferrichrome  (extracellular)
   Genes: none (spontaneous)

47. Ferrichrome reductase
   2 Ferrichrome + Reduced FMN => 2 Fe2+ + 2 Ferrichrome minus Fe(III) + FMN + 2 H+  (cytoplasm)

48. Ferrichrome reductase
   2 Ferrichrome + Reduced riboflavin => 2 Fe2+ + 2 Ferrichrome minus Fe(III) + 2 H+ + Riboflavin  (cytoplasm)

49. Fe-enterobactin transport via ABC system (periplasm), EC 3.6.3.34
   ATP [cytoplasm] + Fe-enterobactin [periplasm] + H2O [cytoplasm] => ADP [cytoplasm] + Fe-enterobactin [cytoplasm] + H+ [cytoplasm] + Phosphate [cytoplasm]
   Genes: fepB [b0592] and fepC [b0588] and fepD [b0590] and fepG [b0589]

50. Enterochelin Esterase (Fe containing)
   Fe-enterobactin + 3 H2O => 3 2,3-dihydroxybenzoylserine + Fe3+ + 3 H+  (cytoplasm)
   Genes: fes [b0585]

51. Fe-enterobactin reduction (Fe(III)-unloading)
   FADH2 + 2 Fe-enterobactin => 2 Enterochelin + FAD + 2 Fe2+ + 2 H+  (cytoplasm)

52. Enterochelin Esterase, EC 3.1.1
   Enterochelin + 3 H2O => 3 2,3-dihydroxybenzoylserine + 3 H+  (cytoplasm)
   Genes: fes [b0585]

53. Fe-enterobactin reduction (Fe(III)-unloading)
   2 Fe-enterobactin + Reduced FMN => 2 Enterochelin + 2 Fe2+ + FMN + 2 H+  (cytoplasm)

54. Fe-enterobactin reduction (Fe(III)-unloading)
   2 Fe-enterobactin + Reduced riboflavin => 2 Enterochelin + 2 Fe2+ + 2 H+ + Riboflavin  (cytoplasm)

55. enterochelin transport (secretion periplasm)
   Enterochelin [periplasm] + H+ [periplasm] => Enterochelin [extracellular] + H+ [cytoplasm]
   Genes: tolC [b3035]

56. enterobactin Fe(III) binding (spontaneous)
   Enterochelin + Fe3+ => Fe-enterobactin  (extracellular)
   Genes: none (spontaneous)

57. ferroxamine transport via ABC system (periplasm)
   ATP [cytoplasm] + ferroxamine [periplasm] + H2O [cytoplasm] => ADP [cytoplasm] + ferroxamine [cytoplasm] + H+ [cytoplasm] + Phosphate [cytoplasm]
   Genes: fhuB [b0153] and fhuC [b0151] and fhuD [b0152]

58. ferroxamine reductase
   FADH2 + 2 ferroxamine => FAD + 2 Fe2+ + 2 ferroxamine minus Fe(3) + 2 H+  (cytoplasm)
   Genes: fhuF [b4367]

59. ferroxamine (minus Fe3) secretion (to periplasm)
   ferroxamine minus Fe(3) [cytoplasm] + H+ [periplasm] => ferroxamine minus Fe(3) [periplasm] + H+ [cytoplasm]

60. ferroxamine (minus Fe3) secretion (to extracellular)
   ferroxamine minus Fe(3) [periplasm] + H+ [periplasm] => ferroxamine minus Fe(3) [extracellular] + H+ [cytoplasm]

61. ferroxamine Fe3-loading reaction (spontaneous)
   Fe3+ + ferroxamine minus Fe(3) => ferroxamine  (extracellular)
   Genes: none (spontaneous)

62. ferroxamine reductase
   2 ferroxamine + Reduced FMN => 2 Fe2+ + 2 ferroxamine minus Fe(3) + FMN + 2 H+  (cytoplasm)
   Genes: fhuF [b4367]

63. ferroxamine reductase
   2 ferroxamine + Reduced riboflavin => 2 Fe2+ + 2 ferroxamine minus Fe(3) + 2 H+ + Riboflavin  (cytoplasm)
   Genes: fhuF [b4367]

64. Hydrogen sulfide oxidation
   Hydrogen sulfide + 2 O2 => 2 H+ + Sulfate  (cytoplasm)

65. Mercury (Hg+2) ABC transporter (periplasm)
   ATP [cytoplasm] + H2O [cytoplasm] + Hg2+ [cytoplasm] => ADP [cytoplasm] + H+ [cytoplasm] + Hg2+ [periplasm] + Phosphate [cytoplasm]
   Genes: zntA [b3469]

66. mercury (Hg+2) transport out via proton antiport (periplasm)
   H+ [periplasm] + Hg2+ [cytoplasm] => H+ [cytoplasm] + Hg2+ [periplasm]
   Genes: fieF [b3915]

67. magnesium (Mg+2) transport in/out via proton antiport (periplasm)
   2 H+ [cytoplasm] + magnesium [periplasm] <=> 2 H+ [periplasm] + magnesium [cytoplasm]

68. magnesium (+2) transport in via diffusion
   magnesium [periplasm] => magnesium [cytoplasm]
   Genes: corA [b3816]

69. Magnesium (Mg+2) ABC transporter (ubtake, periplasm), EC 3.6.3.2
   ATP [cytoplasm] + H2O [cytoplasm] + magnesium [periplasm] => ADP [cytoplasm] + H+ [cytoplasm] + magnesium [cytoplasm] + Phosphate [cytoplasm]
   Genes: mgtA [b4242]

70. molybdate transport via ABC system (periplasm), EC 3.6.3.29
   ATP [cytoplasm] + H2O [cytoplasm] + Molybdate [periplasm] => ADP [cytoplasm] + H+ [cytoplasm] + Molybdate [cytoplasm] + Phosphate [cytoplasm]
   Genes: (modA [b0763] and modB [b0764] and modC [b0765]) or (cysA [b2422] and cysU [b2424] and cysW [b2423] and sbp [b3917]) or (cysA [b2422] and cysP [b2425] and cysU [b2424] and cysW [b2423])

71. nitrious oxide transport (diffusion)
   Nitrous oxide [periplasm] <=> Nitrous oxide [cytoplasm]
   Genes: none (spontaneous)

72. sodium proton antiporter (H:NA is 1.5) (periplasm)
   3 H+ [periplasm] + 2 Sodium [cytoplasm] => 3 H+ [cytoplasm] + 2 Sodium [periplasm]
   Genes: nhaB [b1186]

73. sodium proton antiporter (H:NA is 2) (periplasm)
   2 H+ [periplasm] + Sodium [cytoplasm] => 2 H+ [cytoplasm] + Sodium [periplasm]
   Genes: nhaA [b0019]

74. sodium transport out via proton antiport (cytoplasm to periplasm)
   H+ [periplasm] + Sodium [cytoplasm] => H+ [cytoplasm] + Sodium [periplasm]
   Genes: mdfA [b0842] or chaA [b1216]

75. ammonia reversible transport (periplasm)
   Ammonium [periplasm] <=> Ammonium [cytoplasm]
   Genes: amtB [b0451] (can also be spontaneous)

76. NO transport (diffusion)
   Nitric oxide [periplasm] <=> Nitric oxide [cytoplasm]
   Genes: none (spontaneous)

77. o2 transport via diffusion (periplasm)
   O2 [periplasm] <=> O2 [cytoplasm]
   Genes: none (spontaneous)

78. phosphate reversible transport via symport (periplasm)
   H+ [periplasm] + Phosphate [periplasm] <=> H+ [cytoplasm] + Phosphate [cytoplasm]
   Genes: pitB [b2987] or pitA [b3493]

79. phosphate transport via ABC system (uptake, periplasm), EC 3.6.3.27
   ATP [cytoplasm] + H2O [cytoplasm] + Phosphate [periplasm] => ADP [cytoplasm] + H+ [cytoplasm] + 2 Phosphate [cytoplasm]
   Genes: pstA [b3726] and pstB [b3725] and pstC [b3727] and pstS [b3728]

80. selenate transport via proton symport (periplasm)
   2 H+ [periplasm] + Selenate [periplasm] => 2 H+ [cytoplasm] + Selenate [cytoplasm]
   Genes: cysA [b2422] and cysP [b2425] and cysU [b2424] and cysW [b2423]

81. selenate reductase
   Menaquinol 8 + Selenate => H2O + Menaquinone 8 + selenite  (cytoplasm)
   Genes: ynfE [b1587] and ynfF [b1588] and ynfG [b1589] and ynfH [b1590]

82. selenate glutathione reductase
   4 Reduced glutathione + 2 H+ + selenite => Selenodiglutathione + Oxidized glutathione + 3 H2O  (cytoplasm)

83. selenate glutathione reductase II
   Selenodiglutathione + H+ + NADPH => Glutathiolselenolate + Reduced glutathione + NADP+  (cytoplasm)

84. selenate glutathione reductase III
   Glutathiolselenolate + NADPH => Reduced glutathione + NADP+ + Selenide  (cytoplasm)

85. arsenate reductase, EC 1.20.4.1
   arsenate + 2 Reduced glutathione => arsenite + Oxidized glutathione + H2O  (cytoplasm)
   Genes: arsC [b3503] and grxB [b1064]

86. selenite transport via proton symport (periplasm)
   H+ [periplasm] + selenite [periplasm] => H+ [cytoplasm] + selenite [cytoplasm]
   Genes: cysA [b2422] and cysP [b2425] and cysU [b2424] and cysW [b2423]

87. SO2 transport via diffusion (periplasm)
   sulfur dioxide [periplasm] <=> sulfur dioxide [cytoplasm]
   Genes: none (spontaneous)

88. sulfate transport in via proton symport (periplasm to cytoplasm)
   H+ [periplasm] + Sulfate [periplasm] => H+ [cytoplasm] + Sulfate [cytoplasm]
   Genes: dauA [b1206]

89. sulfate transport via ABC system (periplasm), EC 3.6.3.25
   ATP [cytoplasm] + H2O [cytoplasm] + Sulfate [periplasm] => ADP [cytoplasm] + H+ [cytoplasm] + Phosphate [cytoplasm] + Sulfate [cytoplasm]
   Genes: (cysA [b2422] and cysP [b2425] and cysU [b2424] and cysW [b2423]) or (modA [b0763] and modB [b0764] and modC [b0765]) or (cysA [b2422] and cysU [b2424] and cysW [b2423] and sbp [b3917])

90. thiosulfate transport via ABC system (periplasm), EC 3.6.3.25
   ATP [cytoplasm] + H2O [cytoplasm] + Thiosulfate [periplasm] => ADP [cytoplasm] + H+ [cytoplasm] + Phosphate [cytoplasm] + Thiosulfate [cytoplasm]
   Genes: (cysA [b2422] and cysP [b2425] and cysU [b2424] and cysW [b2423]) or (cysA [b2422] and cysU [b2424] and cysW [b2423] and sbp [b3917])

91. tungstate transport via ABC system (periplasm), EC 3.6.3.55
   ATP [cytoplasm] + H2O [cytoplasm] + tungstate [periplasm] => ADP [cytoplasm] + H+ [cytoplasm] + Phosphate [cytoplasm] + tungstate [cytoplasm]
   Genes: modA [b0763] and modB [b0764] and modC [b0765]

92. Cadmium (Cd+2) ABC transporter (periplasm), EC 3.6.3.3, 3.6.3.46
   ATP [cytoplasm] + Cadmium [cytoplasm] + H2O [cytoplasm] => ADP [cytoplasm] + Cadmium [periplasm] + H+ [cytoplasm] + Phosphate [cytoplasm]
   Genes: zntA [b3469]

93. cadmium (+2) transport in via permease (no H+)
   Cadmium [periplasm] => Cadmium [cytoplasm]
   Genes: zupT [b3040]

94. cadmium (Cd+2) transport out via proton antiport (periplasm)
   Cadmium [cytoplasm] + H+ [periplasm] => Cadmium [periplasm] + H+ [cytoplasm]
   Genes: fieF [b3915] or zitB [b0752]

95. Cobalt (Co+2) ABC transporter (periplasm)
   ATP [cytoplasm] + Co2+ [cytoplasm] + H2O [cytoplasm] => ADP [cytoplasm] + Co2+ [periplasm] + H+ [cytoplasm] + Phosphate [cytoplasm]
   Genes: zntA [b3469]

96. cobalt transport in via permease (no H+)
   Co2+ [periplasm] => Co2+ [cytoplasm]
   Genes: zupT [b3040] or corA [b3816]

97. cobalt (Co+2) transport out via proton antiport (periplasm)
   Co2+ [cytoplasm] + H+ [periplasm] => Co2+ [periplasm] + H+ [cytoplasm]
   Genes: zitB [b0752] or fieF [b3915]

98. Potassium ABC transporter (periplasm), EC 3.6.3.10, 3.6.3.12
   ATP [cytoplasm] + H2O [cytoplasm] + potassium [periplasm] => ADP [cytoplasm] + H+ [cytoplasm] + potassium [cytoplasm] + Phosphate [cytoplasm]
   Genes: (kdpA [b0698] and kdpB [b0697] and kdpC [b0696]) or (kdpA [b0698] and kdpB [b0697] and kdpC [b0696] and kdpF [b4513])

99. potassium transport out via proton antiport (periplasm)
   H+ [periplasm] + potassium [cytoplasm] => H+ [cytoplasm] + potassium [periplasm]
   Genes: chaA [b1216] or mdfA [b0842] or kefB [b3350] or kefC [b0047]

100. potassium transport in via proton symport (periplasm)
   H+ [periplasm] + potassium [periplasm] => H+ [cytoplasm] + potassium [cytoplasm]
   Genes: (sapD [b1291] and trkA [b3290] and trkH [b3849]) or kch [b1250] or (sapD [b1291] and trkA [b3290] and trkG [b1363]) or kup [b3747]

101. manganese (Mn+2) transport out via proton antiport (periplasm)
   H+ [periplasm] + Mn2+ [cytoplasm] => H+ [cytoplasm] + Mn2+ [periplasm]
   Genes: fieF [b3915] or zitB [b0752]

102. manganese transport in via permease (no H+)
   Mn2+ [periplasm] => Mn2+ [cytoplasm]
   Genes: zupT [b3040]

103. Nickle (Ni+2) ABC transporter (periplasm), EC 3.6.3.24
   ATP [cytoplasm] + H2O [cytoplasm] + nickel [cytoplasm] => ADP [cytoplasm] + H+ [cytoplasm] + nickel [periplasm] + Phosphate [cytoplasm]
   Genes: zntA [b3469]

104. nickel (+2) transport in via permease (no H+)
   nickel [periplasm] => nickel [cytoplasm]
   Genes: corA [b3816]

105. nickle (Ni+2) transport out via proton antiport (periplasm)
   H+ [periplasm] + nickel [cytoplasm] => H+ [cytoplasm] + nickel [periplasm]
   Genes: fieF [b3915] or zitB [b0752]

106. nickel transport via ABC system (uptake, periplasm), EC 3.6.3.24
   ATP [cytoplasm] + H2O [cytoplasm] + nickel [periplasm] => ADP [cytoplasm] + H+ [cytoplasm] + nickel [cytoplasm] + Phosphate [cytoplasm]
   Genes: (nikA [b3476] and nikB [b3477] and nikC [b3478] and nikD [b3479] and nikE [b3480]) or mgtA [b4242]

107. nitrite transport in via proton symport, reversible (periplasm)
   H+ [periplasm] + Nitrite [periplasm] <=> H+ [cytoplasm] + Nitrite [cytoplasm]
   Genes: nirC [b3367] or narK [b1223]

108. nitrate transport in via nitrite antiport (periplasm)
   Nitrite [cytoplasm] + Nitrate [periplasm] => Nitrite [periplasm] + Nitrate [cytoplasm]
   Genes: narK [b1223] or narU [b1469]

109. Zinc (Zn+2) ABC transporter, efflux (periplasm), EC 3.6.3.5
   ATP [cytoplasm] + H2O [cytoplasm] + Zinc [cytoplasm] => ADP [cytoplasm] + H+ [cytoplasm] + Phosphate [cytoplasm] + Zinc [periplasm]
   Genes: zntA [b3469]

110. zinc transport in via permease (no H+)
   Zinc [periplasm] => Zinc [cytoplasm]
   Genes: zupT [b3040]

111. zinc (Zn+2) transport out via proton antiport (periplasm)
   H+ [periplasm] + Zinc [cytoplasm] => H+ [cytoplasm] + Zinc [periplasm]
   Genes: fieF [b3915] or zitB [b0752]

112. zinc (Zn+2) transport via ABC system (periplasm), EC 3.6.3.5
   ATP [cytoplasm] + H2O [cytoplasm] + Zinc [periplasm] => ADP [cytoplasm] + H+ [cytoplasm] + Phosphate [cytoplasm] + Zinc [cytoplasm]
   Genes: znuA [b1857] and znuB [b1859] and znuC [b1858]

Genes: cusC, cusF, cusB, cusA, arsC, grxB, chaA, yrbG, zntA, fieF, zitB, zupT, clcA, clcB, corA, cueO, copA, pspE, fes, ssuD, feoB, mntH, fecB, fecC, fecD, fecE, fepB, fepC, fepD, fepG, fhuB, fhuC, fhuD, tolC, fhuF, kdpA, kdpB, kdpC, kdpF, sapD, trkA, trkH, kch, trkG, kup, mdfA, kefB, kefC, mgtA, modA, modB, modC, cysA, cysU, cysW, sbp, cysP, nhaB, nhaA, amtB, nikA, nikB, nikC, nikD, nikE, nirC, narK, narU, pitB, pitA, pstA, pstB, pstC, pstS, ynfE, ynfF, ynfG, ynfH, dauA, znuA, znuB, znuC

Subsystem: Inorganic Ion Transport and Metabolism